One subsystem of output_orthofinder_from_HS (PaulineGHG/aucomana), a genome-scale metabolic model of an organism or community that the file does not name: 3 reactions and 1 gene.

reaction | equation | compartment | EC | gene rule | PMID
porphobilinogen deaminase | a [hydroxymethylbilane synthase] ES2 intermediate + porphobilinogen => a [hydroxymethylbilane synthase] ES3 intermediate + ammonium | cytosol | - | EC042_4180 | -
porphobilinogen deaminase | a [hydroxymethylbilane synthase] ES3 intermediate + porphobilinogen => a [hydroxymethylbilane synthase] ES4 intermediate + ammonium | cytosol | - | EC042_4180 | -
porphobilinogen deaminase | a [hydroxymethylbilane synthase] ES4 intermediate + H2O => preuroporphyrinogen + a holo-[hydroxymethylbilane synthase] | cytosol | - | EC042_4180 | -

Subsystem: dipyrromethane cofactor biosynthesis